akk_GCF_018847015.1 (Zhangjyfree/fast-mic-manuscript): pentose phosphate pathway (non-oxidative branch) II
Organism: an organism or community that the file does not name
19 reactions and 4 genes.

- PPi + D-fructose-6-phosphate -> Phosphate + H+ + D-fructose-1,6-bisphosphate in the cytosol. diphosphate:D-fructose-6-phosphate 1-phosphotransferase (EC 2.7.1.90), encoded by NZ_CP072018_1_282 or NZ_CP072018_1_68.
- D-fructose-1,6-bisphosphate <-> Glycerone-phosphate + Glyceraldehyde3-phosphate in the cytosol. D-fructose-1,6-bisphosphate D-glyceraldehyde-3-phosphate-lyase (glycerone-phosphate-forming) (EC 4.1.2.13), encoded by NZ_CP072018_1_856.
- Sedoheptulose 1,7-bisphosphate <-> Glycerone-phosphate + D-Erythrose4-phosphate in the cytosol. Sedoheptulose 1,7-bisphosphate D-glyceraldehyde-3-phosphate-lyase (EC 4.1.2.13), encoded by NZ_CP072018_1_856.
- D-fructose-1-phosphate <-> Glycerone-phosphate + D-Glyceraldehyde in the cytosol. D-Fructose 1-phosphate D-glyceraldehyde-3-phosphate-lyase (EC 4.1.2.13), encoded by NZ_CP072018_1_856.
- 1,6-di-O-phosphonato-beta-D-fructofuranose <-> Glycerone-phosphate + Glyceraldehyde3-phosphate in the cytosol. beta-D-fructose-1,6-bisphosphate D-glyceraldehyde-3-phosphate-lyase (glycerone-phosphate-forming) (EC 4.1.2.13), encoded by NZ_CP072018_1_856.
- D-fructose-6-phosphate + Glyceraldehyde3-phosphate <-> D-Xylulose5-phosphate + D-Erythrose4-phosphate in the cytosol. D-Fructose 6-phosphate:D-glyceraldehyde-3-phosphate glycolaldehyde transferase (EC 2.2.1.1), encoded by NZ_CP072018_1_1327.
- D-Ribulose5-phosphate <-> D-Xylulose5-phosphate in the cytosol. D-Ribulose-5-phosphate 3-epimerase (EC 5.1.3.1), no gene assigned.
- Glyceraldehyde3-phosphate + Sedoheptulose7-phosphate <-> ribose-5-phosphate + D-Xylulose5-phosphate in the cytosol. Sedoheptulose-7-phosphate:D-glyceraldehyde-3-phosphate glycolaldehyde transferase (EC 2.2.1.1), encoded by NZ_CP072018_1_1327.
- ribose-5-phosphate <-> D-Ribulose5-phosphate in the cytosol. D-ribose-5-phosphate aldose-ketose-isomerase (EC 5.3.1.6), no gene assigned.
- alpha-D-Ribose 5-phosphate <-> D-Ribulose5-phosphate in the cytosol. D-ribose-5-phosphate aldose-ketose-isomerase (EC 5.3.1.6), no gene assigned.
- ribose-5-phosphate + Aminofructose 6-phosphate <-> Sedoheptulose7-phosphate + Iminoerythrose 4-phosphate in the cytosol. sedoheptulose-7-phosphate:D-glyceraldehyde-3-phosphate glycolaldehydetransferase (EC 2.2.1.1), encoded by NZ_CP072018_1_1327.
- TPP + Sedoheptulose7-phosphate <-> ribose-5-phosphate + 2-(1,2-Dihydroxyethyl)-TPP in the cytosol. D-Sedoheptulose-7-phosphate:thiamin diphosphate glycolaldehydetransferase (EC 2.2.1.1), encoded by NZ_CP072018_1_1327.
- TPP + D-Xylulose5-phosphate <-> Glyceraldehyde3-phosphate + 2-(1,2-Dihydroxyethyl)-TPP in the cytosol. D-xylulose-5-phosphate:thiamin diphosphate glycolaldehydetransferase (EC 2.2.1.1), encoded by NZ_CP072018_1_1327.
- Glyceraldehyde3-phosphate + Sedoheptulose7-phosphate <-> D-Xylulose5-phosphate + alpha-D-Ribose 5-phosphate in the cytosol. Sedoheptulose-7-phosphate:D-glyceraldehyde-3-phosphate glycolaldehyde transferase (EC 2.2.1.1), encoded by NZ_CP072018_1_1327.
- Glyceraldehyde3-phosphate + 6-O-phosphonato-beta-D-fructofuranose <-> D-Xylulose5-phosphate + D-Erythrose4-phosphate in the cytosol. beta-D-Fructose 6-phosphate:D-glyceraldehyde-3-phosphate glycolaldehyde transferase (EC 2.2.1.1), encoded by NZ_CP072018_1_1327.
- Aminofructose 6-phosphate + alpha-D-Ribose 5-phosphate <-> Sedoheptulose7-phosphate + Iminoerythrose 4-phosphate in the cytosol. sedoheptulose-7-phosphate:D-glyceraldehyde-3-phosphate glycolaldehydetransferase (EC 2.2.1.1), encoded by NZ_CP072018_1_1327.
- TPP + Sedoheptulose7-phosphate <-> 2-(1,2-Dihydroxyethyl)-TPP + alpha-D-Ribose 5-phosphate in the cytosol. D-Sedoheptulose-7-phosphate:thiamin diphosphate glycolaldehydetransferase (EC 2.2.1.1), encoded by NZ_CP072018_1_1327.
- PPi + 6-O-phosphonato-beta-D-fructofuranose -> Phosphate + H+ + 1,6-di-O-phosphonato-beta-D-fructofuranose in the cytosol. diphosphate:beta-D-fructose-6-phosphate 1-phosphotransferase (EC 2.7.1.90), encoded by NZ_CP072018_1_282 or NZ_CP072018_1_68.
- L-ribulose-5-phosphate <-> L-Xylulose 5-phosphate in the cytosol. Ribulose Phosphate 3 Epimerase (EC 5.1.3.1), no gene assigned.

Genes: NZ_CP072018_1_282, NZ_CP072018_1_68, NZ_CP072018_1_1327, NZ_CP072018_1_856